Transport in an organism or community that the file does not name
Subsystem of 322159.8.PATRIC.KEGGprot.bhi (csbl/cdifficile_diet_interactions), a genome-scale metabolic model of an organism or community that the file does not name. It holds 40 reactions.
The model file names no subsystems; reactions are grouped by the subsystem or pathway that their identifiers have in BiGG, VMH, KEGG or MetaCyc, so a group may be only a fragment of its pathway.

reaction | equation | compartment | EC | gene rule | PMID
rxn09193_c: L-proline transport via diffusion (extracellular to periplasm) | L-Proline [extracellular] <=> L-Proline [cytosol] | several | - | - | -
rxn40745_c: Cotransport of L-phenylalanine and H+ | 2 L-Phenylalanine [extracellular] + 2 H+ [extracellular] <=> 2 L-Phenylalanine [cytosol] + 2 H+ [cytosol] | several | - | - | -
rxn08155_c: L-arginine transport via diffusion (extracellular to periplasm) | L-Arginine [extracellular] <=> L-Arginine [cytosol] | several | - | - | -
rxn27379_c: sodium independent glutamine/arginine exchange | L-Arginine [extracellular] + L-Glutamine [extracellular] <=> L-Arginine [cytosol] + L-Glutamine [cytosol] | several | - | - | -
rxn08947_c: manganese transport in via permease (no H+) | Mn2+ [extracellular] <=> Mn2+ [cytosol] | several | - | - | -
rxn08737_c: Hypoxanthine transport via diffusion (extracellular to periplasm) | HYXN [extracellular] <=> HYXN [cytosol] | several | - | - | -
rxn26298_c: RXN0-5267.cp | 4 H+ [extracellular] <=> 4 H+ [cytosol] | several | - | - | -
rxn34229_c: hco3 transport | H2CO3 [extracellular] + H+ [extracellular] <=> H+ [cytosol] + H2CO3 [cytosol] | several | - | - | -
rxn05651_c: sulfate transport in via proton symport | Sulfate [extracellular] + H+ [extracellular] <=> Sulfate [cytosol] + H+ [cytosol] | several | 2.A.53.-.- | - | -
rxn08982_c: sodium proton antiporter (H:NA is 1.5) (periplasm) | 2 Na+ [extracellular] + 3 H+ [extracellular] <=> 2 Na+ [cytosol] + 3 H+ [cytosol] | several | - | - | -
rxn08856_c: L-lysine transport via diffusion (extracellular to periplasm) | L-Lysine [extracellular] <=> L-Lysine [cytosol] | several | - | - | -
rxn05676_c: MAN6P transport in/out via proton symport | D-mannose-6-phosphate [extracellular] + H+ [extracellular] <=> H+ [cytosol] + D-mannose-6-phosphate [cytosol] | several | - | - | -
rxn08879_c: Mannose-6-phosphate transport via phosphate antiport (periplasm) | 2 Phosphate [extracellular] + D-mannose-6-phosphate [extracellular] <=> 2 Phosphate [cytosol] + D-mannose-6-phosphate [cytosol] | several | - | - | -
rxn08747_c: L-isoleucine transport via diffusion (extracellular to periplasm) | L-Isoleucine [extracellular] <=> L-Isoleucine [cytosol] | several | - | - | -
rxn29888_c: Folate Transport (Plasma Membrane) | Folate [extracellular] <=> Folate [cytosol] | several | - | - | -
rxn46214_c: Cotransport of L-leucine and H+ | 2 H+ [extracellular] + 2 L-Leucine [extracellular] <=> 2 H+ [cytosol] + 2 L-Leucine [cytosol] | several | - | - | -
rxn05245_c: Trans-Rxnbwi-115362.Ce.Maizeexp.Val_Val | L-Valine [extracellular] <=> L-Valine [cytosol] | several | - | - | -
rxn09274_c: sucrose transport via PEP:Pyr  (periplasm) | Phosphoenolpyruvate [cytosol] + Sucrose [extracellular] <=> Pyruvate [cytosol] + 6-Phosphosucrose [cytosol] | several | - | - | -
COG3601_c: Pyridoxine active transporter | H2O [cytosol] + ATP [cytosol] + Pyridoxol [extracellular] => ADP [cytosol] + Phosphate [cytosol] + H+ [cytosol] + Pyridoxol [cytosol] | several | - | - | -
rxn29122_c: TRANS-RXN0-240.cp | BIOT [extracellular] <=> BIOT [cytosol] | several | - | - | -
rxn08186_c: calcium (Ca+2) transport via diffusion (extracellular to periplasm) | Ca2+ [extracellular] <=> Ca2+ [cytosol] | several | - | - | -
rxn05222_c: tryptophan uptake | L-Tryptophan [extracellular] <=> L-Tryptophan [cytosol] | several | - | - | -
rxn08241_c: cobalt (Co+2) transport via diffusion (extracellular to periplasm) | Co2+ [extracellular] <=> Co2+ [cytosol] | several | - | - | -
rxn47074_c: Cotransport of L-cysteine and H+ | 2 H+ [extracellular] + 2 L-Cysteine [extracellular] <=> 2 H+ [cytosol] + 2 L-Cysteine [cytosol] | several | - | - | -
rxn08233_c: Chloride/Proton Antiport | 2 Cl- [extracellular] + H+ [extracellular] <=> H+ [cytosol] + 2 Cl- [cytosol] | several | - | - | -
rxn09275_c: sucrose transport transport via diffusion (extracellular to periplasm) | Sucrose [extracellular] <=> Sucrose [cytosol] | several | - | - | -
rxn05616_c: magnesium transport in/out via permease (no H+) | Mg [extracellular] <=> Mg [cytosol] | several | 1.A.35.-.- | - | -
rxn05224_c: Riboflavin permease | Riboflavin [extracellular] <=> Riboflavin [cytosol] | several | - | - | -
rxn09339_c: L-tyrosine transport via diffusion (extracellular to periplasm) | L-Tyrosine [extracellular] <=> L-Tyrosine [cytosol] | several | - | - | -
rxn44825_c: Cotransport of L-histidine and H+ | 2 H+ [extracellular] + 2 L-Histidine [extracellular] <=> 2 H+ [cytosol] + 2 L-Histidine [cytosol] | several | - | - | -
rxn47471_c: Cotransport of L-methionine and H+ | 2 L-Methionine [extracellular] + 2 H+ [extracellular] <=> 2 L-Methionine [cytosol] + 2 H+ [cytosol] | several | - | - | -
rxn10867_c: Nicotinamide Transport | Nicotinamide [extracellular] <=> Nicotinamide [cytosol] | several | - | - | -
rxn08267_c: cytosine transport via diffusion (extracellular to periplasm) | Cytosine [extracellular] <=> Cytosine [cytosol] | several | - | - | -
rxn10577_c: Nitrogen exchange, diffusion | N2 [extracellular] <=> N2 [cytosol] | several | - | - | -
rxn42058_c: Cotransport of L-glycine and H+ | 2 Glycine [extracellular] + 2 H+ [extracellular] <=> 2 Glycine [cytosol] + 2 H+ [cytosol] | several | - | - | -
rxn47859_c: Cotransport of L-alanine and H+ | 2 L-Alanine [extracellular] + 2 H+ [extracellular] <=> 2 L-Alanine [cytosol] + 2 H+ [cytosol] | several | - | - | -
rxn42988_c: Cotransport of L-serine and H+ | 2 L-Serine [extracellular] + 2 H+ [extracellular] <=> 2 L-Serine [cytosol] + 2 H+ [cytosol] | several | - | - | -
rxn05508_c: Trans-Rxnbwi-115637.Ce.Maizeexp.Asn_Asn | H+ [extracellular] + L-Asparagine [extracellular] <=> H+ [cytosol] + L-Asparagine [cytosol] | several | - | - | -
rxn05300_c: Trans-Rxnbwi-115637.Ce.Maizeexp.Thr_Thr | H+ [extracellular] + L-Threonine [extracellular] <=> H+ [cytosol] + L-Threonine [cytosol] | several | - | - | -
rxn13231_c: Aspartate-glutamate transporter | L-Glutamate [extracellular] + L-Aspartate [extracellular] <=> L-Glutamate [cytosol] + L-Aspartate [cytosol] | several | - | - | -